The Consensus Genome-Scale Metabolic Model of Yeast (hongzhonglu/digital_cell_course): Transport [ce, erm]
Organism: Saccharomyces cerevisiae S288C
60 reactions and 2 genes.

1. 1-phosphatidyl-1D-myo-inositol (1-16:0, 2-16:1) transport, ER membrane-cell envelope (r_3869)
   1-phosphatidyl-1D-myo-inositol (1-16:0, 2-16:1) [endoplasmic reticulum membrane] ⇌ 1-phosphatidyl-1D-myo-inositol (1-16:0, 2-16:1) [cell envelope]

2. 1-phosphatidyl-1D-myo-inositol (1-16:1, 2-16:1) transport, ER membrane-cell envelope (r_3870)
   1-phosphatidyl-1D-myo-inositol (1-16:1, 2-16:1) [endoplasmic reticulum membrane] ⇌ 1-phosphatidyl-1D-myo-inositol (1-16:1, 2-16:1) [cell envelope]

3. 1-phosphatidyl-1D-myo-inositol (1-18:0, 2-16:1) transport, ER membrane-cell envelope (r_3871)
   1-phosphatidyl-1D-myo-inositol (1-18:0, 2-16:1) [endoplasmic reticulum membrane] ⇌ 1-phosphatidyl-1D-myo-inositol (1-18:0, 2-16:1) [cell envelope]

4. 1-phosphatidyl-1D-myo-inositol (1-18:1, 2-16:1) transport, ER membrane-cell envelope (r_3872)
   1-phosphatidyl-1D-myo-inositol (1-18:1, 2-16:1) [endoplasmic reticulum membrane] ⇌ 1-phosphatidyl-1D-myo-inositol (1-18:1, 2-16:1) [cell envelope]

5. 1-phosphatidyl-1D-myo-inositol (1-16:0, 2-18:1) transport, ER membrane-cell envelope (r_3873)
   1-phosphatidyl-1D-myo-inositol (1-16:0, 2-18:1) [endoplasmic reticulum membrane] ⇌ 1-phosphatidyl-1D-myo-inositol (1-16:0, 2-18:1) [cell envelope]

6. 1-phosphatidyl-1D-myo-inositol (1-16:1, 2-18:1) transport, ER membrane-cell envelope (r_3874)
   1-phosphatidyl-1D-myo-inositol (1-16:1, 2-18:1) [endoplasmic reticulum membrane] ⇌ 1-phosphatidyl-1D-myo-inositol (1-16:1, 2-18:1) [cell envelope]

7. 1-phosphatidyl-1D-myo-inositol (1-18:0, 2-18:1) transport, ER membrane-cell envelope (r_3875)
   1-phosphatidyl-1D-myo-inositol (1-18:0, 2-18:1) [endoplasmic reticulum membrane] ⇌ 1-phosphatidyl-1D-myo-inositol (1-18:0, 2-18:1) [cell envelope]

8. 1-phosphatidyl-1D-myo-inositol (1-18:1, 2-18:1) transport, ER membrane-cell envelope (r_3876)
   1-phosphatidyl-1D-myo-inositol (1-18:1, 2-18:1) [endoplasmic reticulum membrane] ⇌ 1-phosphatidyl-1D-myo-inositol (1-18:1, 2-18:1) [cell envelope]

9. phosphatidylcholine (1-16:0, 2-16:1) transport, ER membrane-cell envelope (r_3877)
   phosphatidylcholine (1-16:0, 2-16:1) [endoplasmic reticulum membrane] ⇌ phosphatidylcholine (1-16:0, 2-16:1) [cell envelope]

10. phosphatidylcholine (1-16:1, 2-16:1) transport, ER membrane-cell envelope (r_3878)
   phosphatidylcholine (1-16:1, 2-16:1) [endoplasmic reticulum membrane] ⇌ phosphatidylcholine (1-16:1, 2-16:1) [cell envelope]

11. phosphatidylcholine (1-18:0, 2-16:1) transport, ER membrane-cell envelope (r_3879)
   phosphatidylcholine (1-18:0, 2-16:1) [endoplasmic reticulum membrane] ⇌ phosphatidylcholine (1-18:0, 2-16:1) [cell envelope]

12. phosphatidylcholine (1-18:1, 2-16:1) transport, ER membrane-cell envelope (r_3880)
   phosphatidylcholine (1-18:1, 2-16:1) [endoplasmic reticulum membrane] ⇌ phosphatidylcholine (1-18:1, 2-16:1) [cell envelope]

13. phosphatidylcholine (1-16:0, 2-18:1) transport, ER membrane-cell envelope (r_3881)
   phosphatidylcholine (1-16:0, 2-18:1) [endoplasmic reticulum membrane] ⇌ phosphatidylcholine (1-16:0, 2-18:1) [cell envelope]

14. phosphatidylcholine (1-16:1, 2-18:1) transport, ER membrane-cell envelope (r_3882)
   phosphatidylcholine (1-16:1, 2-18:1) [endoplasmic reticulum membrane] ⇌ phosphatidylcholine (1-16:1, 2-18:1) [cell envelope]

15. phosphatidylcholine (1-18:0, 2-18:1) transport, ER membrane-cell envelope (r_3883)
   phosphatidylcholine (1-18:0, 2-18:1) [endoplasmic reticulum membrane] ⇌ phosphatidylcholine (1-18:0, 2-18:1) [cell envelope]

16. phosphatidylcholine (1-18:1, 2-18:1) transport, ER membrane-cell envelope (r_3884)
   phosphatidylcholine (1-18:1, 2-18:1) [endoplasmic reticulum membrane] ⇌ phosphatidylcholine (1-18:1, 2-18:1) [cell envelope]

17. phosphatidylethanolamine (1-16:0, 2-16:1) transport, ER membrane-cell envelope (r_3885)
   phosphatidylethanolamine (1-16:0, 2-16:1) [endoplasmic reticulum membrane] ⇌ phosphatidylethanolamine (1-16:0, 2-16:1) [cell envelope]
   Genes: DRS2

18. phosphatidylethanolamine (1-16:1, 2-16:1) transport, ER membrane-cell envelope (r_3886)
   phosphatidylethanolamine (1-16:1, 2-16:1) [endoplasmic reticulum membrane] ⇌ phosphatidylethanolamine (1-16:1, 2-16:1) [cell envelope]
   Genes: DRS2

19. phosphatidylethanolamine (1-18:0, 2-16:1) transport, ER membrane-cell envelope (r_3887)
   phosphatidylethanolamine (1-18:0, 2-16:1) [endoplasmic reticulum membrane] ⇌ phosphatidylethanolamine (1-18:0, 2-16:1) [cell envelope]
   Genes: DRS2

20. phosphatidylethanolamine (1-18:1, 2-16:1) transport, ER membrane-cell envelope (r_3888)
   phosphatidylethanolamine (1-18:1, 2-16:1) [endoplasmic reticulum membrane] ⇌ phosphatidylethanolamine (1-18:1, 2-16:1) [cell envelope]
   Genes: DRS2

21. phosphatidylethanolamine (1-16:0, 2-18:1) transport, ER membrane-cell envelope (r_3889)
   phosphatidylethanolamine (1-16:0, 2-18:1) [endoplasmic reticulum membrane] ⇌ phosphatidylethanolamine (1-16:0, 2-18:1) [cell envelope]
   Genes: DRS2

22. phosphatidylethanolamine (1-16:1, 2-18:1) transport, ER membrane-cell envelope (r_3890)
   phosphatidylethanolamine (1-16:1, 2-18:1) [endoplasmic reticulum membrane] ⇌ phosphatidylethanolamine (1-16:1, 2-18:1) [cell envelope]
   Genes: DRS2

23. phosphatidylethanolamine (1-18:0, 2-18:1) transport, ER membrane-cell envelope (r_3891)
   phosphatidylethanolamine (1-18:0, 2-18:1) [endoplasmic reticulum membrane] ⇌ phosphatidylethanolamine (1-18:0, 2-18:1) [cell envelope]
   Genes: DRS2

24. phosphatidylethanolamine (1-18:1, 2-18:1) transport, ER membrane-cell envelope (r_3892)
   phosphatidylethanolamine (1-18:1, 2-18:1) [endoplasmic reticulum membrane] ⇌ phosphatidylethanolamine (1-18:1, 2-18:1) [cell envelope]
   Genes: DRS2

25. phosphatidyl-L-serine (1-16:0, 2-16:1) transport, ER membrane-cell envelope (r_3893)
   phosphatidyl-L-serine (1-16:0, 2-16:1) [endoplasmic reticulum membrane] ⇌ phosphatidyl-L-serine (1-16:0, 2-16:1) [cell envelope]
   Genes: NEO1

26. phosphatidyl-L-serine (1-16:1, 2-16:1) transport, ER membrane-cell envelope (r_3894)
   phosphatidyl-L-serine (1-16:1, 2-16:1) [endoplasmic reticulum membrane] ⇌ phosphatidyl-L-serine (1-16:1, 2-16:1) [cell envelope]
   Genes: NEO1

27. phosphatidyl-L-serine (1-18:0, 2-16:1) transport, ER membrane-cell envelope (r_3895)
   phosphatidyl-L-serine (1-18:0, 2-16:1) [endoplasmic reticulum membrane] ⇌ phosphatidyl-L-serine (1-18:0, 2-16:1) [cell envelope]
   Genes: NEO1

28. phosphatidyl-L-serine (1-18:1, 2-16:1) transport, ER membrane-cell envelope (r_3896)
   phosphatidyl-L-serine (1-18:1, 2-16:1) [endoplasmic reticulum membrane] ⇌ phosphatidyl-L-serine (1-18:1, 2-16:1) [cell envelope]
   Genes: NEO1

29. phosphatidyl-L-serine (1-16:0, 2-18:1) transport, ER membrane-cell envelope (r_3897)
   phosphatidyl-L-serine (1-16:0, 2-18:1) [endoplasmic reticulum membrane] ⇌ phosphatidyl-L-serine (1-16:0, 2-18:1) [cell envelope]
   Genes: NEO1

30. phosphatidyl-L-serine (1-16:1, 2-18:1) transport, ER membrane-cell envelope (r_3898)
   phosphatidyl-L-serine (1-16:1, 2-18:1) [endoplasmic reticulum membrane] ⇌ phosphatidyl-L-serine (1-16:1, 2-18:1) [cell envelope]
   Genes: NEO1

31. phosphatidyl-L-serine (1-18:0, 2-18:1) transport, ER membrane-cell envelope (r_3899)
   phosphatidyl-L-serine (1-18:0, 2-18:1) [endoplasmic reticulum membrane] ⇌ phosphatidyl-L-serine (1-18:0, 2-18:1) [cell envelope]
   Genes: NEO1

32. phosphatidyl-L-serine (1-18:1, 2-18:1) transport, ER membrane-cell envelope (r_3900)
   phosphatidyl-L-serine (1-18:1, 2-18:1) [endoplasmic reticulum membrane] ⇌ phosphatidyl-L-serine (1-18:1, 2-18:1) [cell envelope]
   Genes: NEO1

33. lignoceric acid transport, cell envelope-ER membrane (r_3901)
   lignoceric acid [cell envelope] ⇌ lignoceric acid [endoplasmic reticulum membrane]
   MetaNetX MNXR128298

34. cerotic acid transport, cell envelope-ER membrane (r_3902)
   cerotic acid [cell envelope] ⇌ cerotic acid [endoplasmic reticulum membrane]
   MetaNetX MNXR136128

35. phosphatidate (1-16:0, 2-16:1) transport, cell envelope-ER membrane (r_3903)
   phosphatidate (1-16:0, 2-16:1) [cell envelope] ⇌ phosphatidate (1-16:0, 2-16:1) [endoplasmic reticulum membrane]

36. phosphatidate (1-16:1, 2-16:1) transport, cell envelope-ER membrane (r_3904)
   phosphatidate (1-16:1, 2-16:1) [cell envelope] ⇌ phosphatidate (1-16:1, 2-16:1) [endoplasmic reticulum membrane]

37. phosphatidate (1-18:0, 2-16:1) transport, cell envelope-ER membrane (r_3905)
   phosphatidate (1-18:0, 2-16:1) [cell envelope] ⇌ phosphatidate (1-18:0, 2-16:1) [endoplasmic reticulum membrane]

38. phosphatidate (1-18:1, 2-16:1) transport, cell envelope-ER membrane (r_3906)
   phosphatidate (1-18:1, 2-16:1) [cell envelope] ⇌ phosphatidate (1-18:1, 2-16:1) [endoplasmic reticulum membrane]

39. phosphatidate (1-16:0, 2-18:1) transport, cell envelope-ER membrane (r_3907)
   phosphatidate (1-16:0, 2-18:1) [cell envelope] ⇌ phosphatidate (1-16:0, 2-18:1) [endoplasmic reticulum membrane]

40. phosphatidate (1-16:1, 2-18:1) transport, cell envelope-ER membrane (r_3908)
   phosphatidate (1-16:1, 2-18:1) [cell envelope] ⇌ phosphatidate (1-16:1, 2-18:1) [endoplasmic reticulum membrane]

41. phosphatidate (1-18:0, 2-18:1) transport, cell envelope-ER membrane (r_3909)
   phosphatidate (1-18:0, 2-18:1) [cell envelope] ⇌ phosphatidate (1-18:0, 2-18:1) [endoplasmic reticulum membrane]

42. phosphatidate (1-18:1, 2-18:1) transport, cell envelope-ER membrane (r_3910)
   phosphatidate (1-18:1, 2-18:1) [cell envelope] ⇌ phosphatidate (1-18:1, 2-18:1) [endoplasmic reticulum membrane]

43. 1-phosphatidyl-1D-myo-inositol 4-phosphate (1-16:0, 2-16:1) transport, cell envelope-ER membrane (r_3911)
   1-phosphatidyl-1D-myo-inositol 4-phosphate (1-16:0, 2-16:1) [cell envelope] ⇌ 1-phosphatidyl-1D-myo-inositol 4-phosphate (1-16:0, 2-16:1) [endoplasmic reticulum membrane]

44. 1-phosphatidyl-1D-myo-inositol 4-phosphate (1-16:1, 2-16:1) transport, cell envelope-ER membrane (r_3912)
   1-phosphatidyl-1D-myo-inositol 4-phosphate (1-16:1, 2-16:1) [cell envelope] ⇌ 1-phosphatidyl-1D-myo-inositol 4-phosphate (1-16:1, 2-16:1) [endoplasmic reticulum membrane]

45. 1-phosphatidyl-1D-myo-inositol 4-phosphate (1-18:0, 2-16:1) transport, cell envelope-ER membrane (r_3913)
   1-phosphatidyl-1D-myo-inositol 4-phosphate (1-18:0, 2-16:1) [cell envelope] ⇌ 1-phosphatidyl-1D-myo-inositol 4-phosphate (1-18:0, 2-16:1) [endoplasmic reticulum membrane]

46. 1-phosphatidyl-1D-myo-inositol 4-phosphate (1-18:1, 2-16:1) transport, cell envelope-ER membrane (r_3914)
   1-phosphatidyl-1D-myo-inositol 4-phosphate (1-18:1, 2-16:1) [cell envelope] ⇌ 1-phosphatidyl-1D-myo-inositol 4-phosphate (1-18:1, 2-16:1) [endoplasmic reticulum membrane]

47. 1-phosphatidyl-1D-myo-inositol 4-phosphate (1-16:0, 2-18:1) transport, cell envelope-ER membrane (r_3915)
   1-phosphatidyl-1D-myo-inositol 4-phosphate (1-16:0, 2-18:1) [cell envelope] ⇌ 1-phosphatidyl-1D-myo-inositol 4-phosphate (1-16:0, 2-18:1) [endoplasmic reticulum membrane]

48. 1-phosphatidyl-1D-myo-inositol 4-phosphate (1-16:1, 2-18:1) transport, cell envelope-ER membrane (r_3916)
   1-phosphatidyl-1D-myo-inositol 4-phosphate (1-16:1, 2-18:1) [cell envelope] ⇌ 1-phosphatidyl-1D-myo-inositol 4-phosphate (1-16:1, 2-18:1) [endoplasmic reticulum membrane]

49. 1-phosphatidyl-1D-myo-inositol 4-phosphate (1-18:0, 2-18:1) transport, cell envelope-ER membrane (r_3917)
   1-phosphatidyl-1D-myo-inositol 4-phosphate (1-18:0, 2-18:1) [cell envelope] ⇌ 1-phosphatidyl-1D-myo-inositol 4-phosphate (1-18:0, 2-18:1) [endoplasmic reticulum membrane]

50. 1-phosphatidyl-1D-myo-inositol 4-phosphate (1-18:1, 2-18:1) transport, cell envelope-ER membrane (r_3918)
   1-phosphatidyl-1D-myo-inositol 4-phosphate (1-18:1, 2-18:1) [cell envelope] ⇌ 1-phosphatidyl-1D-myo-inositol 4-phosphate (1-18:1, 2-18:1) [endoplasmic reticulum membrane]

51. 1-phosphatidyl-1D-myo-inositol 4,5-bisphosphate (1-16:0, 2-16:1) transport, cell envelope-ER membrane (r_3919)
   1-phosphatidyl-1D-myo-inositol 4,5-bisphosphate (1-16:0, 2-16:1) [cell envelope] ⇌ 1-phosphatidyl-1D-myo-inositol 4,5-bisphosphate (1-16:0, 2-16:1) [endoplasmic reticulum membrane]

52. 1-phosphatidyl-1D-myo-inositol 4,5-bisphosphate (1-16:1, 2-16:1) transport, cell envelope-ER membrane (r_3920)
   1-phosphatidyl-1D-myo-inositol 4,5-bisphosphate (1-16:1, 2-16:1) [cell envelope] ⇌ 1-phosphatidyl-1D-myo-inositol 4,5-bisphosphate (1-16:1, 2-16:1) [endoplasmic reticulum membrane]

53. 1-phosphatidyl-1D-myo-inositol 4,5-bisphosphate (1-18:0, 2-16:1) transport, cell envelope-ER membrane (r_3921)
   1-phosphatidyl-1D-myo-inositol 4,5-bisphosphate (1-18:0, 2-16:1) [cell envelope] ⇌ 1-phosphatidyl-1D-myo-inositol 4,5-bisphosphate (1-18:0, 2-16:1) [endoplasmic reticulum membrane]

54. 1-phosphatidyl-1D-myo-inositol 4,5-bisphosphate (1-18:1, 2-16:1) transport, cell envelope-ER membrane (r_3922)
   1-phosphatidyl-1D-myo-inositol 4,5-bisphosphate (1-18:1, 2-16:1) [cell envelope] ⇌ 1-phosphatidyl-1D-myo-inositol 4,5-bisphosphate (1-18:1, 2-16:1) [endoplasmic reticulum membrane]

55. 1-phosphatidyl-1D-myo-inositol 4,5-bisphosphate (1-16:0, 2-18:1) transport, cell envelope-ER membrane (r_3923)
   1-phosphatidyl-1D-myo-inositol 4,5-bisphosphate (1-16:0, 2-18:1) [cell envelope] ⇌ 1-phosphatidyl-1D-myo-inositol 4,5-bisphosphate (1-16:0, 2-18:1) [endoplasmic reticulum membrane]

56. 1-phosphatidyl-1D-myo-inositol 4,5-bisphosphate (1-16:1, 2-18:1) transport, cell envelope-ER membrane (r_3924)
   1-phosphatidyl-1D-myo-inositol 4,5-bisphosphate (1-16:1, 2-18:1) [cell envelope] ⇌ 1-phosphatidyl-1D-myo-inositol 4,5-bisphosphate (1-16:1, 2-18:1) [endoplasmic reticulum membrane]

57. 1-phosphatidyl-1D-myo-inositol 4,5-bisphosphate (1-18:0, 2-18:1) transport, cell envelope-ER membrane (r_3925)
   1-phosphatidyl-1D-myo-inositol 4,5-bisphosphate (1-18:0, 2-18:1) [cell envelope] ⇌ 1-phosphatidyl-1D-myo-inositol 4,5-bisphosphate (1-18:0, 2-18:1) [endoplasmic reticulum membrane]

58. 1-phosphatidyl-1D-myo-inositol 4,5-bisphosphate (1-18:1, 2-18:1) transport, cell envelope-ER membrane (r_3926)
   1-phosphatidyl-1D-myo-inositol 4,5-bisphosphate (1-18:1, 2-18:1) [cell envelope] ⇌ 1-phosphatidyl-1D-myo-inositol 4,5-bisphosphate (1-18:1, 2-18:1) [endoplasmic reticulum membrane]

59. zymosteryl palmitoleate transport, ER membrane-cell envelope (r_3927)
   zymosteryl palmitoleate [endoplasmic reticulum membrane] ⇌ zymosteryl palmitoleate [cell envelope]

60. zymosteryl oleate transport, ER membrane-cell envelope (r_3928)
   zymosteryl oleate [endoplasmic reticulum membrane] ⇌ zymosteryl oleate [cell envelope]